starch degradation I in an organism or community that the file does not name
Subsystem of Clostridium_sp_M62 (aitorres2/Analysis-of-Metabolic-Interactions-in-a-Synthetic-Consortium-Including-Butyrogenic-Gut-Microbes), a genome-scale metabolic model of an organism or community that the file does not name. It holds 13 reactions and 4 genes.

reaction | equation | compartment | EC | gene rule | PMID
rxn00575_c0: sucrose glucohydrolase | H2O + Sucrose -> D-Glucose + D-Fructose | cytosol | 3.2.1.26, 3.2.1.48 | contig_12_413524_410237 or contig_16_166355_164832 or contig_36_58443_56782 | -
rxn05746_c0: Maltodextrin glucosidase (maltotriose) | H2O + Amylotriose -> Maltose + D-Glucose | cytosol | 3.2.1.20 | contig_16_166355_164832 or contig_36_58443_56782 | -
rxn00022_c0: maltose glucohydrolase | H2O + Maltose -> 2 D-Glucose | cytosol | 3.2.1.20 | contig_16_166355_164832 or contig_36_58443_56782 | -
rxn09989_c0: Maltodextrin glucosidase (dextrin) | 5 H2O + Dextrin -> 6 D-Glucose | cytosol | 3.2.1.20 | contig_16_166355_164832 or contig_36_58443_56782 | -
rxn15010_c0: maltose glucohydrolase | H2O + alpha-Maltose -> 2 ALPHA-D-GLUCOSE | cytosol | 3.2.1.20 | contig_16_166355_164832 or contig_36_58443_56782 | -
rxn15011_c0: maltose glucohydrolase | H2O + beta-Maltose -> 2 ALPHA-D-GLUCOSE | cytosol | 3.2.1.20 | contig_16_166355_164832 or contig_36_58443_56782 | -
rxn15067_c0: sucrose glucohydrolase | H2O + Sucrose -> beta-D-Glucose + D-Fructose | cytosol | 3.2.1.20 | contig_16_166355_164832 or contig_36_58443_56782 | -
rxn15068_c0: sucrose glucohydrolase | H2O + Sucrose -> D-Fructose + ALPHA-D-GLUCOSE | cytosol | 3.2.1.20 | contig_16_166355_164832 or contig_36_58443_56782 | -
rxn90024_c0: maltodextrin glucosidase | 3 H2O + Maltodextrin -> 4 D-Glucose | cytosol | 3.2.1.20 | contig_16_166355_164832 or contig_36_58443_56782 | -
rxn90034_c0: alpha or beta glcosidase (acting on maltotridecaose) | 6 H2O + Maltotridecaose-e0 -> D-Glucose + 6 Maltose | extracellular space | 3.2.1.1 | contig_36_58449_56905 | -
rxn90035_c0: alpha or beta glcosidase (acting on maltooctaose) | 3 H2O + Maltooctaose-e0 -> 4 Maltose | extracellular space | 3.2.1.1 | contig_36_58449_56905 | -
rxn90036_c0: alpha or beta glcosidase (acting on maltohexose) | 2 H2O + Maltohexaose-e0 -> 3 Maltose | extracellular space | 3.2.1.1 | contig_36_58449_56905 | -
rxn90037_c0: alpha or beta glcosidase (acting on maltoundecaose) | 5 H2O + Maltoundecaose-e0 -> D-Glucose + 5 Maltose | extracellular space | 3.2.1.1 | contig_36_58449_56905 | -